modelS_change4_glutamate_glutamine_130917_rev_GLUDxi_GLUDyi (tjasakumelj/gem_sco): Porphyrin and chlorophyll metabolism
Organism: Streptomyces coelicolor A3(2)
10 reactions and 10 genes.
The model file names no subsystems; reactions are grouped by the subsystem or pathway that their identifiers have in BiGG, VMH, KEGG or MetaCyc, so a group may be only a fragment of its pathway.

reaction | equation | compartment | EC | gene rule | PMID
cob(I)yrinic acid a,c-diamide adenosyltransferase | H+ + ATP + Cob(I)yrinate a,c diamide => Adenosyl cobyrinate diamide + Inorganic triphosphate | cytoplasm | 2.5.1.17 | SCO1851 | -
precorrin-3B C17-methyltransferase | S-Adenosyl-L-methionine + Precorrin 3B => 3 H+ + S-Adenosyl-L-homocysteine + Precorrin 4 | cytoplasm | 2.1.1.131 | SCO1857 | -
S-adenosyl-L-methionine:cobalt-precorrin-5B (C1)-methyltransferase | S-Adenosyl-L-methionine + Cobalt-precorrin 5B <=> H+ + S-Adenosyl-L-homocysteine + cobalt-precorrin 6 | cytoplasm | - | - | -
precorrin-4 C11-methyltransferase | S-Adenosyl-L-methionine + Precorrin 4 => H+ + S-Adenosyl-L-homocysteine + Precorrin 5 | cytoplasm | 2.1.1.133 | SCO1855 | -
precorrin-2 C20-methyltransferase | S-Adenosyl-L-methionine + dihydrosirohydrochlorin => H+ + S-Adenosyl-L-homocysteine + Precorrin 3A | cytoplasm | 2.1.1.130 | SCO1853 | -
precorrin-6A reductase | NADPH + H+ + Precorrin 6A => NADP+ + Precorrin 6B | cytoplasm | 1.3.1.54 | SCO3283 | -
precorrin-6Y C5,15-methyltransferase (decarboxylating) | 2 S-Adenosyl-L-methionine + Precorrin 6B => 2 H+ + CO2 + 2 S-Adenosyl-L-homocysteine + Precorrin 8 | cytoplasm | 2.1.1.132 | SCO1555 or SCO1856 | -
ferroxidase | 4 H+ + O2 + 4 Fe2+ => 2 H2O + 4 Fe3+ | cytoplasm | 1.16.3.1 | SCO3439 and SCO3440 and SCO6712 | -
cobalt-precorrin 3 dehydrogenase | Cobalt-factor III <=> H+ + cobalt-precorrin 3 | cytoplasm | - | - | -
cobalt-precorrin 5A acylhydrolase | H2O + Cobalt-precorrin 5A <=> Acetaldehyde + Cobalt-precorrin 5B | cytoplasm | - | SCO1857 | -

Genes: SCO1851, SCO1855, SCO1857, SCO1853, SCO3283, SCO1555, SCO1856, SCO3439, SCO3440, SCO6712